2702.528 (emmamglass/bacterialvaginosis_interactions): Primary bile acid biosynthesis
Organism: Gardnerella vaginalis
4 reactions and 4 genes.
The model file names no subsystems; reactions are grouped by the subsystem or pathway that their identifiers have in BiGG, VMH, KEGG or MetaCyc, so a group may be only a fragment of its pathway.
The model names genes by KEGG entries, such as cbb:CLD_2374. These are probably homologs, not this organism's own genes.

1. Glycochenodeoxycholate amidohydrolase, EC 3.5.1.24
   Glycochenodeoxycholate + H2O ⇌ Chenodiol + Glycine  (cytosol)
   Genes: cbb:CLD_2374 or lsj:LSJ_0788 or btp:D805_0402 or cbf:CLI_2250

2. Glycocholate amidohydrolase, EC 3.5.1.24
   Glycocholate + H2O ⇌ Cholate + Glycine  (cytosol)
   Genes: cbb:CLD_2374 or lsj:LSJ_0788 or btp:D805_0402 or cbf:CLI_2250

3. Taurocholate amidohydrolase, EC 3.5.1.24
   Taurocholate + H2O ⇌ Taurine + Cholate  (cytosol)
   Genes: cbb:CLD_2374 or lsj:LSJ_0788 or btp:D805_0402 or cbf:CLI_2250

4. chenodeoxycholoyltaurine amidohydrolase, EC 3.5.1.24, 3.5.1.74
   Taurochenodeoxycholate + H2O ⇌ Taurine + Chenodiol  (cytosol)
   Genes: cbb:CLD_2374 or lsj:LSJ_0788 or btp:D805_0402 or cbf:CLI_2250